Nitrogen cycle - Streptomyces xanthii
KEGG pathway sxn01310
Organism: Streptomyces xanthii (Prokaryotes > Bacteria > Actinomycetota > Streptomyces)
Derived from the reference map by orthology, which does not show that the pathway is active here.
Class: Pathway map

Dissimilatory nitrate reduction, nitrate => ammonia (module M00530, complete in this genome):
(1) Nitrate => Nitrite. Nitrite + Acceptor + H2O <=> Nitrate + Reduced acceptor (R00798, EC 1.7.99.-). Catalysed by assimilatory nitrate reductase electron transfer subunit: IAG42_24230; nitrate reductase / nitrite oxidoreductase, alpha subunit: IAG42_06130; nitrate reductase / nitrite oxidoreductase, beta subunit: narH (IAG42_06135); assimilatory nitrate reductase catalytic subunit: IAG42_24250; nitrate reductase gamma subunit: narI (IAG42_06145). Alternatively: Nitrate + Hydroquinone <=> Nitrite + Quinone + H2O (R09497, EC 1.7.5.1). Catalysed by nitrate reductase / nitrite oxidoreductase, alpha subunit: IAG42_06130; nitrate reductase / nitrite oxidoreductase, beta subunit: narH; nitrate reductase gamma subunit: narI.
(2) Nitrite => Ammonia. Ammonia + 3 NAD+ + 2 H2O <=> Nitrite + 3 NADH + 3 H+ (R00787, EC 1.7.1.15). Catalysed by nitrite reductase (NADH) large subunit: nirB (IAG42_24225); nitrite reductase (NADH) small subunit: nirD (IAG42_24220).

Modules complete in this genome:
- Dissimilatory nitrate reduction, nitrate => ammonia (M00530)
